output_orthofinder_from_IAI1 (PaulineGHG/aucomana): CDP-diacylglycerol biosynthesis III
Organism: an organism or community that the file does not name
4 reactions and 4 genes.

reaction | equation | compartment | EC | gene rule | PMID
GLYC3PDEHYDROGBIOSYN-RXN: glycerol-3-phosphate dehydrogenase (NAD+) | glycerone phosphate + NAD(P)H + H+ → sn-glycerol 3-phosphate + NAD(P)+ | cytosol | - | EC042_3918 | -
RXN-9591: 1-acyl glycerol-3-phosphate synthetase component | an acyl phosphate + sn-glycerol 3-phosphate → a 1-acyl-sn-glycerol 3-phosphate + phosphate | cytosol | - | EC042_3353 | -
1-ACYLGLYCEROL-3-P-ACYLTRANSFER-RXN: 1-acyl-sn-glycerol-3-phosphate acyltransferase | an acyl-[acyl-carrier protein] + a 1-acyl-sn-glycerol 3-phosphate → a 1,2-diacyl-sn-glycerol 3-phosphate + a soluble [acyl-carrier protein] | cytosol | - | EC042_3306 | -
CDPDIGLYSYN-RXN: CDP-diglyceride synthase | H+ + CTP + a 1,2-diacyl-sn-glycerol 3-phosphate → a CDP-diacylglycerol + diphosphate | cytosol | - | EC042_0173 | -

Genes: EC042_3306, EC042_0173, EC042_3918, EC042_3353